One subsystem of Model Exported from COBRA Toolbox (emilpaulitz/PCM), a genome-scale metabolic model of an organism or community that the file does not name: 16 reactions and 5 genes.

1. riboflavin synthase; 2.5.1.9
   2 6,7-Dimethyl-8-(D-ribityl)lumazine => Riboflavin + 5-Amino-6-(1-D-ribitylamino)uracil  (chloroplast)
   Genes: ATAre_1_2G20140

2. riboflavin kinase; 2.7.1.26
   Adenosine 5-triphosphate + H+, proton + Riboflavin => Adenosine 5-diphosphate + FMN; Riboflavin-5-phosphate  (chloroplast)

3. FAD synthase; 2.7.7.2
   Adenosine 5-triphosphate + FMN; Riboflavin-5-phosphate + H+, proton => Diphosphate, Pyrophosphate + FAD; Flavin adenine dinucleotide  (chloroplast)

4. FAD nucleotidohydrolase; 3.6.1.18
   H2O, water + FAD; Flavin adenine dinucleotide => Adenosine 5-monophosphate + FMN; Riboflavin-5-phosphate + 2 H+, proton  (chloroplast)
   Genes: ATAre_1_2G40280

5. FMNH2:NADP+ oxidoreductase (reversible)
   NADPH + FMN; Riboflavin-5-phosphate + H+, proton => NADP+ + Reduced FMN  (chloroplast)
   Note: Evidence and GPR from Uniprot or BRENDA

6. FMNH2:NADP+ oxidoreductase
   NADP+ + Reduced FMN => NADPH + FMN; Riboflavin-5-phosphate + H+, proton  (chloroplast)
   Note: Evidence and GPR from Uniprot or BRENDA

7. GTP 7,8-8,9-dihydrolase (diphosphate-forming) (reversible), EC 3.5.4.25
   2 Orthophosphate + Formate + H+, proton + 2,5-Diamino-6-(5-phospho-D-ribosylamino)pyrimidin-4(3H)-one => 4 H2O, water + Guanosine triphosphate  (chloroplast)
   Genes: ATAre_1_5G61950

8. GTP 7,8-8,9-dihydrolase (diphosphate-forming), EC 3.5.4.25
   4 H2O, water + Guanosine triphosphate => 2 Orthophosphate + Formate + H+, proton + 2,5-Diamino-6-(5-phospho-D-ribosylamino)pyrimidin-4(3H)-one  (chloroplast)
   Genes: ATAre_1_5G61950

9. aminodioxyphosphoribosylaminopyrimidine reductase; 1.1.1.193
   NADPH + H+, proton + 5-Amino-6-(5'-phosphoribosylamino)uracil => NADP+ + 5-Amino-6-(5'-phospho-D-ribitylamino)uracil  (chloroplast)
   Genes: ATAre_1_4G27750

10. 5-amino-6-(5-phospho-D-ribitylamino)uracil phosphohydrolase, EC 3.1.3.104
   H2O, water + 5-Amino-6-(5'-phospho-D-ribitylamino)uracil => Orthophosphate + 2 H+, proton + 5-Amino-6-(1-D-ribitylamino)uracil  (chloroplast)
   Genes: ATAre_1_4G18650

11. diaminohydroxyphosphoribosylaminopyrimidine deaminase; 3.5.4.26
   H2O, water + H+, proton + 2,5-Diamino-6-(5-phospho-D-ribosylamino)pyrimidin-4(3H)-one => 5-Amino-6-(5'-phosphoribosylamino)uracil + Ammonia  (chloroplast)
   Genes: ATAre_1_4G27750

12. lumazine synthase; 2.5.1.78 (reversible)
   2 H2O, water + Orthophosphate + 2 H+, proton + 6,7-Dimethyl-8-(D-ribityl)lumazine => 5-Amino-6-(1-D-ribitylamino)uracil + L-3,4-Dihydroxybutan-2-one 4-phosphate  (chloroplast)

13. lumazine synthase; 2.5.1.78
   5-Amino-6-(1-D-ribitylamino)uracil + L-3,4-Dihydroxybutan-2-one 4-phosphate => 2 H2O, water + Orthophosphate + 2 H+, proton + 6,7-Dimethyl-8-(D-ribityl)lumazine  (chloroplast)

14. 5-amino-6-(5-phospho-D-ribitylamino)uracil phosphohydrolase (reversible), EC 3.1.3.104
   Orthophosphate + 2 H+, proton + 5-Amino-6-(1-D-ribitylamino)uracil => H2O, water + 5-Amino-6-(5'-phospho-D-ribitylamino)uracil  (chloroplast)
   Genes: ATAre_1_4G18650

15. D-ribulose 5-phosphate formate-lyase (L-3,4-dihydroxybutan-2-one 4-phosphate-forming), EC 4.1.99.12
   H+, proton + Ribulose 5-phosphate => Formate + L-3,4-Dihydroxybutan-2-one 4-phosphate  (chloroplast)
   Genes: ATAre_1_5G61950

16. riboflavin transporter
   Riboflavin [chloroplast] => Riboflavin [cytosol]
   Note: Riboflavin produced in chloroplasts and metabolized in plastid, cytosol, mitochondrion according to Sandoval et al 2008 ( 10.1074/jbc.M803416200 )

Subsystem: Riboflavin metabolism